Cardiolipin Biosynthesis CL(20:2(11Z,14Z)/14:0/22:5(4Z,7Z,10Z,13Z,16Z)/20:5(5Z,8Z,11Z,14Z,17Z)) (SMP0220578)

Organism: Homo sapiens
Category: Metabolite Pathway / Metabolic

Description:
Cardiolipin (CL) is an important component of the inner mitochondrial membrane where it constitutes about 20% of the total lipid composition. It is essential for the optimal function of numerous enzymes that are involved in mitochondrial energy metabolism (Wikipedia). Cardiolipin biosynthesis occurs mainly in the mitochondria, but there also exists an alternative synthesis route for CDP-diacylglycerol that takes place in the endoplasmic reticulum. This second route may supplement this pathway. All membrane-localized enzymes are coloured dark green in the image. First, dihydroxyacetone phosphate (or glycerone phosphate) from glycolysis is used by the cytosolic enzyme glycerol-3-phosphate dehydrogenase [NAD(+)] to synthesize sn-glycerol 3-phosphate. Second, the mitochondrial outer membrane enzyme glycerol-3-phosphate acyltransferase esterifies an acyl-group to the sn-1 position of sn-glycerol 3-phosphate to form 1-acyl-sn-glycerol 3-phosphate (lysophosphatidic acid or LPA). Third, the enzyme 1-acyl-sn-glycerol-3-phosphate acyltransferase converts LPA into phosphatidic acid (PA or 1,2-diacyl-sn-glycerol 3-phosphate) by esterifying an acyl-group to the sn-2 position of the glycerol backbone. PA is then transferred to the inner mitochondrial membrane to continue cardiolipin synthesis. Fourth, magnesium-dependent phosphatidate cytidylyltransferase catalyzes the conversion of PA into CDP-diacylglycerol. Fifth, CDP-diacylglycerol--glycerol-3-phosphate 3-phosphatidyltransferase synthesizes phosphatidylglycerophosphate (PGP). Sixth, phosphatidylglycerophosphatase and protein-tyrosine phosphatase dephosphorylates PGP to form phosphatidylglycerol (PG). Last, cardiolipin synthase catalyzes the synthesis of cardiolipin by transferring a phosphatidyl group from a second CDP-diacylglycerol to PG. It requires a divalent metal cation cofactor.

Proteins:
Glycerol-3-phosphate dehydrogenase [NAD(+)], cytoplasmic (GPD1, P21695); 1-Acyl-sn-glycerol-3-phosphate acyltransferase epsilon (AGPAT5, Q9NUQ2); Phosphatidate cytidylyltransferase 2 (CDS2, O95674); CDP-diacylglycerol--glycerol-3-phosphate 3-phosphatidyltransferase, mitochondrial (PGS1, Q32NB8); Phosphatidylglycerophosphatase and protein-tyrosine phosphatase 1 (PTPMT1, Q8WUK0); Cardiolipin synthase (CRLS1, Q9UJA2); Glycerol-3-phosphate acyltransferase

Genes in the diagram:
GPAM

Metabolites:
Coenzyme A; Cytidine monophosphate; Cytidine triphosphate; Dihydroxyacetone phosphate; Eicosadienoyl-CoA; Glycerol 3-phosphate; Hydrogen Ion; LysoPA(20:2(11Z,14Z)/0:0); NAD; NADH; PA(20:2(11Z,14Z)/14:0); PG(16:0/16:0); Phosphate; Pyrophosphate; Tetradecanoyl-CoA ; Water

Reactions among these elements:
1. Dihydroxyacetone phosphate + NADH => Glycerol 3-phosphate + NAD; catalyst: Glycerol-3-phosphate dehydrogenase [NAD(+)], cytoplasmic (GPD1)
2. Eicosadienoyl-CoA + Glycerol 3-phosphate => Coenzyme A + LysoPA(20:2(11Z,14Z)/0:0); catalyst: Glycerol-3-phosphate acyltransferase (GPAM)

References:
PMID 16678169, PMID 21173190, PMID 22409430, PMID 18238778, PMID 16460752, PMID 24549054, PMID 7772607, PMID 14702039, PMID 17974005